Cofactor and Prosthetic Group Biosynthesis in an organism or community that the file does not name (part 1 of 2)
Subsystem of SRR9220403.asm1 (Gibbons-Lab/2021_microbiome_course_data), a genome-scale metabolic model of an organism or community that the file does not name. It holds 164 reactions and 187 genes.
The model file names no subsystems; reactions are grouped by the subsystem or pathway that their identifiers have in BiGG, VMH, KEGG or MetaCyc, so a group may be only a fragment of its pathway.

1. P-aminobenzoyl-glutamate hydrolase (4ABZGLUH)
   4-aminobenzoyl-glutamate + H2O <=> 4-Aminobenzoate + L-Glutamate  (cytosol)
   Genes: k141_761_80 and k141_761_81

2. Dihydropteroate synthase (DHPS2), EC 2.5.1.15
   4-Aminobenzoate + 6-hydroxymethyl-dihydropterin pyrophosphate => Dihydropteroate + Diphosphate  (cytosol)
   Genes: k141_243_46
   Rhea 19949, 19950; KEGG R03067; MetaNetX MNXR140085

3. Dihydrofolate synthase (DHFS), EC 6.3.2.12, 6.3.2.17
   ATP + Dihydropteroate + L-Glutamate => ADP + 7,8-Dihydrofolate + H+ + Phosphate  (cytosol)
   Genes: k141_369_130
   Rhea 23584, 23585; KEGG R02237; MetaNetX MNXR140043

4. Dihydrofolate reductase (DHFR), EC 1.5.1.3
   7,8-Dihydrofolate + H+ + NADPH <=> NADP+ + 5,6,7,8-Tetrahydrofolate  (cytosol)
   Genes: k141_243_46 or k141_410_6 or k141_822_47 or k141_826_23 or k141_878_63
   Rhea 15009, 15010; KEGG R00939; MetaNetX MNXR97401

5. Gamma-glutamylcysteine synthetase (GLUCYS), EC 6.3.2.2
   ATP + L-Cysteine + L-Glutamate => ADP + Gamma-L-Glutamyl-L-cysteine + H+ + Phosphate  (cytosol)
   Genes: k141_229_32
   Rhea 13285, 13286; KEGG R00894; MetaNetX MNXR100074

6. Glutathione synthetase (GTHS), EC 6.3.2.3
   ATP + Gamma-L-Glutamyl-L-cysteine + Glycine => ADP + Reduced glutathione + H+ + Phosphate  (cytosol)
   Genes: k141_372_29
   Rhea 13557, 13558; KEGG R00497; MetaNetX MNXR100450

7. Formaldehyde glutathione ligase (spontaneous) (FALGTHLs), EC 4.4.1.22
   Formaldehyde + Reduced glutathione <=> Hydroxymethylglutathione  (cytosol)
   Genes: none (spontaneous)
   Rhea 22488, 22489; KEGG R06982; MetaNetX MNXR99239

8. Formaldehyde dehydrogenase (FALDH2), EC 1.1.1.284
   Hydroxymethylglutathione + NAD+ <=> S-Formylglutathione + H+ + NADH  (cytosol)
   Genes: k141_720_15
   Rhea 19985, 19986; KEGG R06983; MetaNetX MNXR99237

9. S-Formylglutathione hydralase (SFGTHi), EC 3.1.2.12
   S-Formylglutathione + H2O => Formate + Reduced glutathione + H+  (cytosol)
   Genes: k141_693_21 or k141_720_14
   Rhea 14961, 14962; KEGG R00527; MetaNetX MNXR104357

10. Glutathione oxidoreductase (GTHOr), EC 1.8.1.7
   Oxidized glutathione + H+ + NADPH <=> 2 Reduced glutathione + NADP+  (cytosol)
   Genes: k141_18_69 or k141_557_175 or k141_875_53 or (k141_557_175 and k141_707_41)
   Rhea 11740, 11741; KEGG R00115; MetaNetX MNXR100098

11. Glutamyl-tRNA synthetase (GLUTRS), EC 6.1.1.17, 6.1.1.24
   ATP + L-Glutamate + TRNA (Glu) => AMP + L-Glutamyl-tRNA(Glu) + Diphosphate  (cytosol)
   Genes: k141_36_8 or k141_826_1
   KEGG R05578; MetaNetX MNXR100295

12. Glutamyl-tRNA reductase (GLUTRR), EC 1.2.1.70
   L-Glutamyl-tRNA(Glu) + H+ + NADPH => L-Glutamate 1-semialdehyde + NADP+ + TRNA (Glu)  (cytosol)
   Genes: k141_768_7
   KEGG R04109; MetaNetX MNXR100294

13. Glutamate-1-semialdehyde aminotransferase (G1SAT), EC 5.4.3.8
   L-Glutamate 1-semialdehyde <=> 5-Amino-4-oxopentanoate  (cytosol)
   Genes: k141_86_21
   Rhea 14265, 14266; KEGG R02272; MetaNetX MNXR99850

14. Porphobilinogen synthase (PPBNGS), EC 4.2.1.24
   2 5-Amino-4-oxopentanoate => 2 H2O + H+ + Porphobilinogen  (cytosol)
   Genes: k141_720_24
   Rhea 24064, 24065; KEGG R00036; MetaNetX MNXR103095

15. Hydroxymethylbilane synthase (HMBS), EC 2.5.1.61, 4.3.1.8
   H2O + 4 Porphobilinogen => Hydroxymethylbilane + 4 Ammonium  (cytosol)
   Genes: k141_209_38
   Rhea 13185, 13186; KEGG R00084; MetaNetX MNXR100658

16. Uroporphyrinogen-III synthase (UPP3S), EC 4.2.1.75
   Hydroxymethylbilane => H2O + Uroporphyrinogen III  (cytosol)
   Genes: k141_209_37 or k141_557_31
   Rhea 18965, 18966; KEGG R03165; MetaNetX MNXR105139

17. Uroporphyrinogen methyltransferase (UPP3MT), EC 2.1.1.107
   2 S-Adenosyl-L-methionine + Uroporphyrinogen III => 2 S-Adenosyl-L-homocysteine + Dihydrosirohydrochlorin + H+  (cytosol)
   Genes: k141_209_36 or k141_557_31
   Rhea 32459, 32460; KEGG R03194; MetaNetX MNXR105137

18. Sirohydrochlorin dehydrogenase (NAD) (SHCHD2), EC 1.3.1.76
   Dihydrosirohydrochlorin + NAD+ => H+ + NADH + Sirohydrochlorin  (cytosol)
   Genes: k141_557_31
   Rhea 15613, 15614; KEGG R03947; MetaNetX MNXR104373

19. Sirohydrochlorin ferrochelatase (SHCHF), EC 4.99.1.4
   Fe2+ + Sirohydrochlorin => 3 H+ + Siroheme  (cytosol)
   Genes: k141_557_31
   Rhea 24360, 24361; KEGG R02864; MetaNetX MNXR104375

20. Uroporphyrinogen decarboxylase (uroporphyrinogen III) (UPPDC1), EC 4.1.1.37
   4 H+ + Uroporphyrinogen III => 4 CO2 + Coproporphyrinogen III  (cytosol)
   Genes: k141_217_12
   Rhea 19865, 19866; KEGG R03197; MetaNetX MNXR105140

21. Coproporphyrinogen oxidase (O2 required) (CPPPGO), EC 1.3.3.3
   Coproporphyrinogen III + 2 H+ + O2 => 2 CO2 + 2 H2O + Protoporphyrinogen IX  (cytosol)
   Genes: k141_372_21 or k141_826_33 or (k141_372_21 and k141_708_33)
   Rhea 18257, 18258; KEGG R03220; MetaNetX MNXR96880

22. Protoporphyrinogen oxidase (aerobic) (PPPGO), EC 1.3.3.4
   1.5 O2 + Protoporphyrinogen IX => 3 H2O + Protoporphyrin  (cytosol)
   Genes: k141_209_95 or k141_768_5
   MetaNetX MNXR103128

23. Ferrochelatase (FCLT), EC 4.99.1.1
   Fe2+ + Protoporphyrin => 2 H+ + Protoheme  (cytosol)
   Genes: k141_682_115 or k141_730_5 or k141_826_28
   Rhea 22584, 22585; KEGG R00310; MetaNetX MNXR99471

24. Heme O synthase (HEMEOS), EC 2.5.1.-
   Farnesyl diphosphate + H2O + Protoheme => Heme O C49H56FeN4O5 + Diphosphate  (cytosol)
   Genes: k141_8_16
   Rhea 28070, 28071; KEGG R07411; MetaNetX MNXR100596

25. Protoporphyrinogen oxidase (anaerobic) (PPPGO3), EC 1.3.3.4
   3 Fumarate + Protoporphyrinogen IX => Protoporphyrin + 3 Succinate  (cytosol)
   Genes: k141_209_95
   MetaNetX MNXR103130

26. Oxygen Independent coproporphyrinogen-III oxidase (CPPPGO2), EC 1.3.98.3, 1.3.99.22
   2 S-Adenosyl-L-methionine + Coproporphyrinogen III => 2 CO2 + 2 5'-Deoxyadenosine + 2 L-Methionine + Protoporphyrinogen IX  (cytosol)
   Genes: k141_372_21 or k141_708_33
   Rhea 15425, 15426; KEGG R06895; MetaNetX MNXR96881

27. 5'-deoxyadenosine nuclosidase (5DOAN)
   5'-Deoxyadenosine + H2O => 5'-deoxyribose + Adenine  (cytosol)
   Genes: k141_86_26
   Rhea 29859, 29860; MetaNetX MNXR95069

28. O-Phospho-4-hydroxy-L-threonine:2-oxoglutarate aminotransferase (OHPBAT), EC 2.6.1.52
   L-Glutamate + 2-Oxo-3-hydroxy-4-phosphobutanoate <=> 2-Oxoglutarate + O-Phospho-4-hydroxy-L-threonine  (cytosol)
   Genes: k141_89_2
   Rhea 16573, 16574; KEGG R05085; MetaNetX MNXR102169

29. 2-oxoglutarate decarboxylase (OXGDC2), EC 4.1.1.71
   2-Oxoglutarate + H+ + Thiamine diphosphate => CO2 + Succinate semialdehyde-thiamin diphosphate anion  (cytosol)
   Genes: k141_369_80
   MetaNetX MNXR102244

30. 2-succinyl-6-hydroxy-2,4-cyclohexadiene 1-carboxylate synthase (SHCHCS2)
   Isochorismate + Succinate semialdehyde-thiamin diphosphate anion => 2-Succinyl-6-hydroxy-2,4-cyclohexadiene-1-carboxylate + Pyruvate + Thiamine diphosphate  (cytosol)
   Genes: k141_369_80
   MetaNetX MNXR134497

31. O-succinylbenzoate-CoA synthase (SUCBZS), EC 4.2.1.113
   2-Succinyl-6-hydroxy-2,4-cyclohexadiene-1-carboxylate => H2O + O-Succinylbenzoate  (cytosol)
   Genes: k141_369_41 or k141_369_77
   Rhea 10196, 10197; KEGG R04031; MetaNetX MNXR108605

32. O-succinylbenzoate-CoA ligase (SUCBZL), EC 6.2.1.26
   ATP + CoA + O-Succinylbenzoate => AMP + Diphosphate + O-Succinylbenzoyl-CoA  (cytosol)
   Genes: k141_369_76 or k141_878_74
   Rhea 17009, 17010; KEGG R04030; MetaNetX MNXR104612

33. 1,4-dihydroxy-2-napthoyl-CoA synthase (DHNCOAS)
   H+ + O-Succinylbenzoyl-CoA => 1,4-dihydroxy-2-napthoyl-CoA + H2O  (cytosol)
   Genes: k141_369_78
   MetaNetX MNXR97412

34. 1,4-dihydroxy-2-napthoyl-CoA thioesterase (DHNCOAT)
   1,4-dihydroxy-2-napthoyl-CoA + H2O => CoA + 1,4-Dihydroxy-2-naphthoate + H+  (cytosol)
   Genes: k141_604_139 or k141_707_10
   MetaNetX MNXR97413

35. 1,4-dihydroxy-2-naphthoate octaprenyltransferase (DHNAOT)
   1,4-Dihydroxy-2-naphthoate + All-trans-Octaprenyl diphosphate => 2-Demethylmenaquinone 8 + CO2 + H+ + Diphosphate  (cytosol)
   Genes: k141_727_16
   MetaNetX MNXR97406

36. S-adenosylmethione:2-demethylmenaquinone methyltransferase (AMMQT8_2)
   2-Demethylmenaquinone 8 + S-Adenosyl-L-methionine => S-Adenosyl-L-homocysteine + H+ + Menaquinone 8  (cytosol)
   Genes: k141_209_80
   MetaNetX MNXR95823

37. L-aspartate oxidase (ASPO4)
   L-Aspartate + Menaquinone 8 => H+ + Iminoaspartate + Menaquinol 8  (cytosol)
   Genes: k141_858_55
   Rhea 29191, 29192; MetaNetX MNXR96092

38. Quinolinate synthase (QULNS), EC 2.5.1.72
   Dihydroxyacetone phosphate + Iminoaspartate => 2 H2O + Phosphate + Quinolinate  (cytosol)
   Genes: k141_604_132
   Rhea 25888, 25889; KEGG R04292; MetaNetX MNXR103400

39. Nicotinate-nucleotide diphosphorylase (carboxylating) (NNDPR), EC 2.4.2.19
   2 H+ + 5-Phospho-alpha-D-ribose 1-diphosphate + Quinolinate => CO2 + Nicotinate D-ribonucleotide + Diphosphate  (cytosol)
   Genes: k141_878_5
   Rhea 12733, 12734; KEGG R03348; MetaNetX MNXR101980

40. 1,4-dihydroxy-2-naphthoate octaprenyltransferase (DHNAOT4), EC 2.5.1.74
   1,4-Dihydroxy-2-naphthoate + H+ + All-trans-Octaprenyl diphosphate => 2-Demethylmenaquinol 8 + CO2 + Diphosphate  (cytosol)
   Genes: k141_18_34 or k141_229_85
   Rhea 30099, 30100; MetaNetX MNXR97408

41. S-adenosylmethione:2-demthylmenaquinole methyltransferase (menaquinone 8) (AMMQLT8), EC 2.1.1.163
   2-Demethylmenaquinol 8 + S-Adenosyl-L-methionine => S-Adenosyl-L-homocysteine + H+ + Menaquinol 8  (cytosol)
   Genes: k141_209_80
   Rhea 30063, 30064; MetaNetX MNXR95819

42. Naphthoate synthase (NPHS), EC 4.1.3.36
   O-Succinylbenzoyl-CoA => CoA + 1,4-Dihydroxy-2-naphthoate  (cytosol)
   Genes: k141_369_78 or k141_878_75
   Rhea 15525, 15526; KEGG R04150; MetaNetX MNXR102012

43. 1-deoxy-D-xylulose 5-phosphate synthase (DXPS), EC 2.2.1.7
   Glyceraldehyde 3-phosphate + H+ + Pyruvate => CO2 + 1-deoxy-D-xylulose 5-phosphate  (cytosol)
   Genes: k141_8_27
   Rhea 12605, 12606; KEGG R05636; MetaNetX MNXR97831

44. 1-deoxy-D-xylulose reductoisomerase (DXPRIi), EC 1.1.1.267
   1-deoxy-D-xylulose 5-phosphate + H+ + NADPH => 2-C-methyl-D-erythritol 4-phosphate + NADP+  (cytosol)
   Genes: k141_86_38
   Rhea 13717, 13718; KEGG R05688; MetaNetX MNXR97830

45. 2-C-methyl-D-erythritol 4-phosphate cytidylyltransferase (MEPCT), EC 2.7.7.60
   2-C-methyl-D-erythritol 4-phosphate + CTP + H+ => 4-(cytidine 5'-diphospho)-2-C-methyl-D-erythritol + Diphosphate  (cytosol)
   Genes: k141_229_92 or k141_229_93
   Rhea 13429, 13430; KEGG R05633; MetaNetX MNXR96807

46. 4-(cytidine 5'-diphospho)-2-C-methyl-D-erythritol kinase (CDPMEK), EC 2.7.1.148
   4-(cytidine 5'-diphospho)-2-C-methyl-D-erythritol + ATP => 2-phospho-4-(cytidine 5'-diphospho)-2-C-methyl-D-erythritol + ADP + H+  (cytosol)
   Genes: k141_768_9
   Rhea 18437, 18438; KEGG R05634; MetaNetX MNXR96558

47. 2-C-methyl-D-erythritol 2,4-cyclodiphosphate synthase (MECDPS), EC 4.6.1.12
   2-phospho-4-(cytidine 5'-diphospho)-2-C-methyl-D-erythritol => 2-C-methyl-D-erythritol 2,4-cyclodiphosphate + CMP  (cytosol)
   Genes: k141_229_92
   Rhea 23864, 23865; KEGG R05637; MetaNetX MNXR101424

48. 2C-methyl-D-erythritol 2,4 cyclodiphosphate dehydratase (MECDPDH2)
   2-C-methyl-D-erythritol 2,4-cyclodiphosphate + NADH => 1-hydroxy-2-methyl-2-(E)-butenyl 4-diphosphate + H2O + NAD+  (cytosol)
   Genes: k141_200_7
   MetaNetX MNXR101448

49. 1-hydroxy-2-methyl-2-(E)-butenyl 4-diphosphate reductase (dmpp) (DMPPS), EC 1.17.1.2
   1-hydroxy-2-methyl-2-(E)-butenyl 4-diphosphate + H+ + NADH => Dimethylallyl diphosphate + H2O + NAD+  (cytosol)
   Genes: k141_54_3 or k141_878_82
   MetaNetX MNXR97524

50. Dimethylallyltranstransferase (DMATT), EC 2.5.1.1
   Dimethylallyl diphosphate + Isopentenyl diphosphate => Geranyl diphosphate + Diphosphate  (cytosol)
   Genes: k141_243_36 or k141_8_26
   Rhea 22408, 22409; KEGG R01658; MetaNetX MNXR97512

51. Geranyltranstransferase (GRTT), EC 2.5.1.10
   Geranyl diphosphate + Isopentenyl diphosphate => Farnesyl diphosphate + Diphosphate  (cytosol)
   Genes: k141_243_36 or k141_86_39 or k141_8_26
   Rhea 19361, 19362; KEGG R02003; MetaNetX MNXR99634

52. Octaprenyl pyrophosphate synthase (OCTDPS), EC 2.5.1.90
   Farnesyl diphosphate + 5 Isopentenyl diphosphate => All-trans-Octaprenyl diphosphate + 5 Diphosphate  (cytosol)
   Genes: k141_243_36
   Rhea 27798, 27799; KEGG R09248; MetaNetX MNXR102153

53. Hydroxybenzoate octaprenyltransferase (HBZOPT), EC 2.5.1.39
   4-Hydroxybenzoate + All-trans-Octaprenyl diphosphate => 3-Octaprenyl-4-hydroxybenzoate + Diphosphate  (cytosol)
   Genes: k141_727_16
   Rhea 27782, 27783; KEGG R05615; MetaNetX MNXR100566

54. Octaprenyl-hydroxybenzoate decarboxylase (OPHBDC), EC 4.1.1.98
   3-Octaprenyl-4-hydroxybenzoate + H+ => 2-Octaprenylphenol + CO2  (cytosol)
   Genes: k141_209_88 or k141_229_85 or k141_369_126 or (k141_209_88 and k141_369_126)
   Rhea 27778, 27779; KEGG R04986; MetaNetX MNXR102201

55. 2-Octaprenylphenol hydroxylase (OPHHX)
   2-Octaprenylphenol + 0.5 O2 => 2-Octaprenyl-6-hydroxyphenol  (cytosol)
   Genes: k141_209_82
   MetaNetX MNXR102203

56. 2-Octaprenylphenol hydroxylase (NADPH) (OPHHXy)
   2-Octaprenylphenol + H+ + NADPH + O2 => 2-Octaprenyl-6-hydroxyphenol + H2O + NADP+  (cytosol)
   Genes: k141_362_20

57. Undecaprenyl diphosphate synthase (UDCPDPS), EC 2.5.1.31
   Farnesyl diphosphate + 8 Isopentenyl diphosphate + H+ => 8 Diphosphate + Undecaprenyl diphosphate  (cytosol)
   Genes: k141_86_39 or (k141_243_36 and k141_86_39)
   MetaNetX MNXR105043

58. Isopentenyl-diphosphate D-isomerase (IPDDI), EC 5.3.3.2
   Isopentenyl diphosphate <=> Dimethylallyl diphosphate  (cytosol)
   Genes: k141_362_36 or k141_875_58
   Rhea 23284, 23285; KEGG R01123; MetaNetX MNXR100796

59. 1-hydroxy-2-methyl-2-(E)-butenyl 4-diphosphate reductase (ipdp) (IPDPS), EC 1.17.1.2
   1-hydroxy-2-methyl-2-(E)-butenyl 4-diphosphate + H+ + NADH => H2O + Isopentenyl diphosphate + NAD+  (cytosol)
   Genes: k141_54_3 or k141_878_82
   MetaNetX MNXR100874

60. Pyridoxine 5'-phosphate synthase (PDX5PS)
   1-deoxy-D-xylulose 5-phosphate + NAD+ + O-Phospho-4-hydroxy-L-threonine => CO2 + 2 H2O + H+ + NADH + Pyridoxine 5'-phosphate + Phosphate  (cytosol)
   Genes: k141_878_57 or (k141_858_45 and k141_878_57)
   MetaNetX MNXR102439

61. Pyridoxine 5'-phosphate oxidase (PDX5POi), EC 1.4.3.5
   O2 + Pyridoxine 5'-phosphate => Hydrogen peroxide + Pyridoxal 5'-phosphate  (cytosol)
   Genes: k141_707_58
   Rhea 15149, 15150; KEGG R00278; MetaNetX MNXR102438

62. D-alanine transaminase (ALATA_D2)
   D-Alanine + Pyridoxal 5'-phosphate => Pyridoxamine 5'-phosphate + Pyruvate  (cytosol)
   Genes: k141_604_6 or k141_858_32 or (k141_604_6 and k141_858_32)
   Rhea 28562, 28563; KEGG R01147; MetaNetX MNXR95697

63. Pyridoxamine 5'-phosphate oxidase (PYAM5PO), EC 1.4.3.5
   H2O + O2 + Pyridoxamine 5'-phosphate => Hydrogen peroxide + Ammonium + Pyridoxal 5'-phosphate  (cytosol)
   Genes: k141_707_58
   Rhea 15817, 15818; KEGG R00277; MetaNetX MNXR103355

64. Alanine transaminase (ALATA_L2)
   L-Alanine + Pyridoxal 5'-phosphate => Pyridoxamine 5'-phosphate + Pyruvate  (cytosol)
   Genes: k141_604_6 or k141_858_32 or (k141_604_6 and k141_858_32)
   Rhea 30023, 30024; MetaNetX MNXR95699

65. Pyridoxal 5-phosphate phosphatase (PYDXPP), EC 3.1.3.74
   H2O + Pyridoxal 5'-phosphate => Phosphate + Pyridoxal  (cytosol)
   Genes: k141_209_58 or k141_36_3 or k141_604_116 or k141_731_15
   Rhea 20533, 20534; KEGG R00173; MetaNetX MNXR103368

66. Pyridoxal kinase (PYDXK), EC 2.7.1.35
   ATP + Pyridoxal => ADP + H+ + Pyridoxal 5'-phosphate  (cytosol)
   Genes: k141_707_60 or k141_826_16
   Rhea 10224, 10225; KEGG R00174; MetaNetX MNXR103361

67. Pyridoxine 5-phosphate phosphatase (PDXPP), EC 3.1.3.74
   H2O + Pyridoxine 5'-phosphate => Phosphate + Pyridoxine  (cytosol)
   Genes: k141_604_116
   Rhea 25112, 25113; KEGG R01911; MetaNetX MNXR102440

68. Pyridoxine kinase (PYDXNK), EC 2.7.1.35
   ATP + Pyridoxine => ADP + H+ + Pyridoxine 5'-phosphate  (cytosol)
   Genes: k141_707_60 or k141_826_16
   Rhea 25108, 25109; KEGG R01909; MetaNetX MNXR103362

69. Thiazole phosphate synthesis (THZPSN)
   ATP + L-Cysteine + 1-deoxy-D-xylulose 5-phosphate + L-Tyrosine => 4-Hydroxy-benzyl alcohol + 4-Methyl-5-(2-phosphoethyl)-thiazole + L-Alanine + AMP + CO2 + H2O + H+ + Diphosphate  (cytosol)
   Genes: k141_217_19 or k141_604_53 or k141_707_16 or k141_858_9 or k141_8_30 or (k141_217_17 and k141_707_16) or (k141_217_17 and k141_858_9) or (k141_217_17 and k141_8_24) or (k141_604_53 and k141_707_16) or (k141_604_53 and k141_858_9) or (k141_217_19 and k141_858_9 and k141_8_24) or (k141_217_17 and k141_217_19 and k141_217_20 and k141_858_9 and k141_8_24) or (k141_217_17 and k141_217_19 and k141_217_20 and k141_8_23 and k141_8_24) or (k141_217_17 and k141_217_18 and k141_217_19 and k141_217_20 and k141_858_9 and k141_8_24)
   MetaNetX MNXR104858

70. Thiamine-phosphate diphosphorylase (TMPPP), EC 2.5.1.3
   2-Methyl-4-amino-5-hydroxymethylpyrimidine diphosphate + 4-Methyl-5-(2-phosphoethyl)-thiazole + H+ => Diphosphate + Thiamin monophosphate  (cytosol)
   Genes: k141_217_16 or k141_719_6
   Rhea 22328, 22329; KEGG R03223; MetaNetX MNXR104908

71. Thiamine-phosphate kinase (TMPK), EC 2.7.4.16
   ATP + Thiamin monophosphate => ADP + Thiamine diphosphate  (cytosol)
   Genes: k141_8_24 or k141_8_30
   Rhea 15913, 15914; KEGG R00617; MetaNetX MNXR104907

72. Thiamin pyrophosphatase (TDP), EC 3.6.1.-, 3.6.1.15
   H2O + Thiamine diphosphate => H+ + Phosphate + Thiamin monophosphate  (cytosol)
   Genes: k141_372_22 or k141_682_10
   Rhea 27998, 27999; KEGG R00615; MetaNetX MNXR104756

73. 8-amino-7-oxononanoate synthase (AOXSr), EC 2.3.1.47
   L-Alanine + H+ + Pimeloyl-CoA <=> 8-Amino-7-oxononanoate + CO2 + CoA  (cytosol)
   Genes: k141_604_105 or k141_875_46 or (k141_604_105 and k141_875_46)
   Rhea 20712, 20713; KEGG R03210; MetaNetX MNXR95854

74. Adenosylmethionine-8-amino-7-oxononanoate transaminase (AMAOTr), EC 2.6.1.62
   8-Amino-7-oxononanoate + S-Adenosyl-L-methionine <=> S-Adenosyl-4-methylthio-2-oxobutanoate + 7,8-Diaminononanoate  (cytosol)
   Genes: k141_604_107
   Rhea 16861, 16862; KEGG R03231; MetaNetX MNXR95806

75. Dethiobiotin synthase (DBTS), EC 6.3.3.3
   ATP + CO2 + 7,8-Diaminononanoate => ADP + Dethiobiotin + 3 H+ + Phosphate  (cytosol)
   Genes: k141_410_19 or k141_604_103
   Rhea 15805, 15806; KEGG R03182; MetaNetX MNXR97180

76. Biotin synthase (ala-L producing) (BTS2)
   L-Cysteine + Dethiobiotin <=> L-Alanine + Biotin + 2 H+  (cytosol)
   Genes: k141_604_106
   MetaNetX MNXR96341

77. Biotin synthase (BTS3r), EC 2.8.1.6
   Dethiobiotin + 2 Sulfur <=> Biotin + Hydrogen sulfide  (cytosol)
   Genes: k141_604_106
   MetaNetX MNXR138148

78. Biotin synthase (BTS4), EC 2.8.1.6
   S-Adenosyl-L-methionine + Dethiobiotin + Sulfur => Biotin + 5'-Deoxyadenosine + H+ + L-Methionine  (cytosol)
   Genes: k141_604_106
   MetaNetX MNXR138149

79. DTBTST
   2 S-Adenosyl-L-methionine + Dethiobiotin + Sulfur => Biotin + 2 5'-Deoxyadenosine + 2 L-Methionine  (cytosol)
   Genes: k141_604_106

80. 2-succinyl-5-enolpyruvyl-6-hydroxy-3-cyclohexene-1-carboxylate synthase (SEPHCHCS), EC 2.2.1.9
   2-Oxoglutarate + H+ + Isochorismate => 2-succinyl-5-enolpyruvyl-6-hydroxy-3-cyclohexene-1-carboxylate + CO2  (cytosol)
   Genes: k141_369_80
   Rhea 25593, 25594; KEGG R08165; MetaNetX MNXR104329